bin_197 (David-Lee86/min-com-choc): L-methionine biosynthesis I
Organism: an organism or community that the file does not name
5 reactions and 6 genes.

1. Succinyl-CoA:L-homoserine O-succinyltransferase
   L-homoserine + succinyl-CoA → O-succinyl-L-homoserine + coenzyme A  (cytosol)
   Genes: bin_197_contig7_39626_40501_-

2. cystathionine gamma-synthase
   O-succinyl-L-homoserine + L-cysteine ⇌ L-cystathionine + succinate + H+  (cytosol)
   Genes: (bin_197_contig2_257703_258848_+) or (bin_197_contig7_108309_109553_-)

3. Beta-cystathionase
   L-cystathionine + H2O → L-homocysteine + pyruvate + ammonium  (cytosol)
   Genes: (bin_197_contig2_257703_258848_+) or (bin_197_contig7_329242_330318_-) or (bin_197_contig7_208604_209800_-)

4. 5-methyltetrahydropteroyltri-L-glutamate:L-homocysteine S-methyltransferase
   5-methyltetrahydropteroyl tri-L-glutamate + L-homocysteine → tetrahydropteroyl tri-L-glutamate + L-methionine  (cytosol)
   Genes: bin_197_contig7_682596_683714_+

5. 5-Methyltetrahydrofolate:L-homocysteine S-methyltransferase
   L-homocysteine + a 5-methyltetrahydrofolate → L-methionine + a tetrahydrofolate  (cytosol)

Genes: bin_197_contig7_682596_683714_+, bin_197_contig2_257703_258848_+, bin_197_contig7_329242_330318_-, bin_197_contig7_208604_209800_-, bin_197_contig7_39626_40501_-, bin_197_contig7_108309_109553_-